reduced_model_ZeLa_P4_Bio144 (LewisLabUCSD/iCHO3K): TRANSPORT, PEROXISOMAL
Organism: an organism or community that the file does not name
57 reactions and 27 genes.

1. acetoacetate intracellular transport unknown mechanism
   acetoacetate [cytosol] ⇌ acetoacetate [peroxisome]

2. acetaldehyde peroxisomal diffusion
   acetaldehyde [peroxisome] ⇌ acetaldehyde [cytosol]

3. intracellular transport (peroxisome)
   Dihydroxyacetone phosphate acyl ester [cytosol] ⇌ Dihydroxyacetone phosphate acyl ester [peroxisome]

4. ADP transporter, peroxisomal
   adp c10h12n5o10p2 [cytosol] ⇌ adp c10h12n5o10p2 [peroxisome]
   Genes: Slc25a17

5. AKG transporter, peroxisome
   2-oxoglutarate [cytosol] ⇌ 2-oxoglutarate [peroxisome]

6. Active transport
   2-oxoglutarate [cytosol] + isocitrate [peroxisome] ⇌ isocitrate [cytosol] + 2-oxoglutarate [peroxisome]

7. Oxoglutarate/isocitrate carrier, mitochondrial
   2-oxoglutarate [cytosol] + isocitrate [mitochondrion] ⇌ 2-oxoglutarate [mitochondrion] + isocitrate [cytosol]
   Genes: Slc25a1

8. AMP transporter, peroxisome
   amp c10h12n5o7p [cytosol] ⇌ amp c10h12n5o7p [peroxisome]
   Genes: Slc25a17

9. fatty acid intracellular transport
   atp c10h12n5o13p3 [cytosol] + h2o [cytosol] + arachidyl coenzyme a [cytosol] → H+ [cytosol] + phosphate [cytosol] + adp c10h12n5o10p2 [cytosol] + arachidyl coenzyme a [peroxisome]
   Genes: Slc27a1 or Slc27a4 or Cd36

10. D-aspartate transport, peroxisomal
   d-aspartate(1-) [peroxisome] ⇌ d-aspartate(1-) [cytosol]

11. fatty acid intracellular transport
   atp c10h12n5o13p3 [cytosol] + h2o [cytosol] + clupanodonyl coa [cytosol] → H+ [cytosol] + phosphate [cytosol] + adp c10h12n5o10p2 [cytosol] + clupanodonyl coa [peroxisome]

12. EDRxns038
   (5z,9e,14z)-(8xi,11r,12s)-11,12-epoxy-8-hydroxyicosa-5,9,14-trienoate [peroxisome] ⇌ (5z,9e,14z)-(8xi,11r,12s)-11,12-epoxy-8-hydroxyicosa-5,9,14-trienoate [extracellular space]
   Genes: Slc27a1

13. fatty acid intracellular transport
   atp c10h12n5o13p3 [cytosol] + h2o [cytosol] + eicosatetranoyl coenzyme a [cytosol] → H+ [cytosol] + phosphate [cytosol] + adp c10h12n5o10p2 [cytosol] + eicosatetranoyl-coa; (8z,11z,14z,17z)-eicosatetraenoyl-coa [peroxisome]
   Genes: Abcd1 and Abcd2

14. ethanol reversible peroxisomal transport
   ethanol [cytosol] ⇌ ethanol [peroxisome]

15. formyl coa transport
   formyl-coa(4-) [peroxisome] ⇌ formyl-coa(4-) [cytosol]

16. lipid, flip-flop intracellular transport
   farnesyl diphosphate [peroxisome] ⇌ farnesyl diphosphate [cytosol]

17. lipid, flip-flop intracellular transport
   farnesyl diphosphate [peroxisome] ⇌ farnesyl diphosphate [endoplasmic reticulum]

18. glycolate transport into peroxisome
   glycolate c2h3o3 [cytosol] → glycolate c2h3o3 [peroxisome]

19. fatty acid intracellular transport
   hexacosanoyl coa n c260coa c47h82n7o17p3s [cytosol] ⇌ hexacosanoyl coa n c260coa c47h82n7o17p3s [peroxisome]

20. Hydroxymethylglutaryl-CoA reversible peroxisomal transport
   hydroxymethylglutaryl coa c27h39n7o20p3s [cytosol] ⇌ hydroxymethylglutaryl coa c27h39n7o20p3s [peroxisome]

21. 7Alpha-Hydroxycholest-4-En-3-One 12Alpha-Hydroxylase
   (25r)-3alpha,7alpha,12alpha-trihydroxy-5beta-cholestan-26-oyl coenzyme a [cytosol] ⇌ 3alpha,7alpha,12alpha-trihydroxy-5beta-cholestanoyl-coa [peroxisome]
   Genes: LOC100770995

22. HMR_3017
   atp c10h12n5o13p3 [cytosol] + h2o [cytosol] + 13z-eicosenoyl coenzyme a [cytosol] → H+ [cytosol] + phosphate [cytosol] + adp c10h12n5o10p2 [cytosol] + 13z-eicosenoyl coenzyme a [peroxisome]
   Genes: Idh3g or Pdzd4 or Abcd1 or Slc6a8 or Pnck or Dusp9 or Ssr4 or Srpk3 or Bcap31 or Plxnb3 or L1cam

23. HMR 3023
   17z-hexacosenoyl coenzyme a [cytosol] → 17z-hexacosenoyl coenzyme a [peroxisome]
   Genes: Abcd1

24. hypoxanthine diffusion in peroxisome
   hypoxanthine [cytosol] → hypoxanthine [peroxisome]

25. Transport reaction for malate
   (s)-malate(2-) [peroxisome] ⇌ (s)-malate(2-) [cytosol]

26. ammonia peroxisomal transport
   ammonium [cytosol] ⇌ ammonium [peroxisome]
   Genes: Pxmp2 or Pex11a or LOC100771214

27. fatty acid intracellular transport
   nervonyl coenzyme a [cytosol] ⇌ nervonyl coenzyme a [peroxisome]

28. superoxide anion transport via diffusion (peroxisome)
   superoxide anion [cytosol] ⇌ superoxide anion [peroxisome]

29. oxalate transport out of peroxisome
   oxalate [peroxisome] → oxalate [cytosol]

30. Phosphate transporter, peroxisome
   phosphate [cytosol] ⇌ phosphate [peroxisome]

31. Sterol carrier protein 2
   phytanoyl-coa(4-) [cytosol] ⇌ phytanoyl-coa(4-) [peroxisome]
   Genes: Scp2

32. Sterol carrier protein 2
   4,8 dimethylnonanoyl-coa [cytosol] ⇌ 4,8 dimethylnonanoyl-coa [peroxisome]
   Genes: Scp2

33. succinate transporter, peroxisome
   succinate [cytosol] ⇌ succinate [peroxisome]

34. SameRxns025
   lignocerate; tetracosanoic acid [peroxisome] ⇌ lignoceric acid [cytosol]

35. SameRxns028
   adrenic acid; 7z,10z,13z,16z-docosatetraenoic acid [peroxisome] ⇌ adrenic acid [cytosol]

36. SameRxns136
   spermine(4+) [peroxisome] ⇌ spermine c10h30n4 [extracellular space]

37. SameRxns137
   spermine dialdehyde [peroxisome] ⇌ spermine dialdehyde [extracellular space]

38. fatty acid intracellular transport
   tetracosahexaenoyl coenzyme a [cytosol] ⇌ tetracosahexaenoyl coenzyme a [peroxisome]

39. fatty acid intracellular transport
   tetracosapentaenoyl coenzyme a, n-6 [cytosol] ⇌ tetracosapentaenoyl coenzyme a, n-6 [peroxisome]

40. fatty acid intracellular transport
   tetracosatetraenoyl coenzyme a [cytosol] ⇌ tetracosatetraenoyl coenzyme a [peroxisome]

41. urate export from peroxisome
   urate c5h4n4o3 [peroxisome] → urate c5h4n4o3 [cytosol]

42. Neurotransmitter:Sodium Symporter (NSS) TCDB:2.A.22.3.3
   taurine c2h7no3s [cytosol] → taurine c2h7no3s [peroxisome]
   Genes: Slc6a6

43. MCT 1 Transport reaction
   (r)-mevalonate; 3,5-dihydroxy-3-methylvaleric acid [cytosol] ⇌ (r)-mevalonate; 3,5-dihydroxy-3-methylvaleric acid [peroxisome]
   Genes: Slc16a1

44. ATP-binding Cassette (ABC) TCDB:3.A.1.203.3
   atp c10h12n5o13p3 [cytosol] + h2o [cytosol] + linoleic coenzyme a [cytosol] → H+ [cytosol] + phosphate [cytosol] + adp c10h12n5o10p2 [cytosol] + linoleic coenzyme a [peroxisome]
   Genes: Abcd1

45. Major Facilitator(MFS) TCDB:2.A.1.13.1
   H+ [peroxisome] + (s)-lactate [peroxisome] ⇌ H+ [cytosol] + (s)-lactate [cytosol]
   Genes: Slc16a1

46. ATP-binding Cassette (ABC) TCDB:3.A.1.203.1
   atp c10h12n5o13p3 [cytosol] + h2o [cytosol] + 3alpha,7alpha,12alpha-trihydroxy-5beta-cholestanoate [cytosol] → H+ [cytosol] + phosphate [cytosol] + adp c10h12n5o10p2 [cytosol] + 3alpha,7alpha,12alpha-trihydroxy-5beta-cholestanoate [peroxisome]
   Genes: Abcd3

47. ATP-binding Cassette (ABC) TCDB:3.A.1.203.1
   atp c10h12n5o13p3 [cytosol] + h2o [cytosol] + 3alpha,7alpha-dihydroxy-5beta-cholestanate [cytosol] → H+ [cytosol] + phosphate [cytosol] + adp c10h12n5o10p2 [cytosol] + 3alpha,7alpha-dihydroxy-5beta-cholestanate [peroxisome]
   Genes: Abcd3

48. Transport of 25(r)tetrahca coenzyme a, peroxisomal
   25(r)tetrahca coenzyme a [cytosol] ⇌ 25(r)tetrahca coenzyme a [peroxisome]

49. Transport of 3,7,24thca coenzyme a, peroxisomal
   3,7,24thca coenzyme a [cytosol] ⇌ 3,7,24thca coenzyme a [peroxisome]

50. HMR_7596
   o-alkylglycerone phosphate(2-) [cytosol] ⇌ o-alkylglycerone phosphate(2-) [peroxisome]

51. HMR_2575
   5,8,11,14,17-eicosapentenoic acid [cytosol] ⇌ 5,8,11,14,17-eicosapentenoic acid [peroxisome]

52. Transport of Bytyrylcarnitine from Peroxisomes
   butyryl carnitine [peroxisome] ⇌ butyryl carnitine [cytosol]
   Genes: Slc25a20

53. Esterification of Butyrylcoa to Butyrylcarnitine for Transport
   butanoyl-coa + l-carnitine ⇌ CoA + butyryl carnitine  (peroxisome)
   Genes: Crot

54. Esterification of Of Hexanoylcoa for Transport into Cytosol
   l-carnitine + hexanoyl-coa (n-c6:0coa) ⇌ CoA + hexanoyl carnitine  (peroxisome)
   Genes: Crot

55. Transport of Hexanoylcarnitine into Cytosol
   hexanoyl carnitine [peroxisome] ⇌ hexanoyl carnitine [cytosol]
   Genes: Slc25a20

56. carnitine-propcarnitine carrier, peroxisomal
   l-carnitine [cytosol] + propionyl-carnitine [peroxisome] → l-carnitine [peroxisome] + propionyl-carnitine [cytosol]

57. carnitine/acyl carnitine translocase, peroxisome
   l-carnitine [peroxisome] + Malonylcarnitine [cytosol] → l-carnitine [cytosol] + Malonylcarnitine [peroxisome]

Genes: Slc25a17, Slc27a1, Slc27a4, Cd36, Slc25a20, Crot, Abcd1, Abcd2, LOC100770995, Idh3g, Pdzd4, Slc6a8, Pnck, Dusp9, Ssr4, Srpk3, Bcap31, Plxnb3, L1cam, Pxmp2, Pex11a, LOC100771214, Scp2, Slc6a6, Slc16a1, Slc25a1, Abcd3